One subsystem of Lactobacillus jensenii 27-2-CHN (Tjmoutinho/Lactobacillus), a genome-scale metabolic model of Lactobacillus jensenii: 5 reactions and 2 genes.
The model file names no subsystems; reactions are grouped by the subsystem or pathway that their identifiers have in BiGG, VMH, KEGG or MetaCyc, so a group may be only a fragment of its pathway.

1. (2S,3S)-3-hydroxy-2-methylbutanoyl-CoA:NAD+ oxidoreductase, EC 1.1.1.178, 1.1.1.35
   NAD + 2-methyl-3-hydroxy-butyryl-CoA <=> NADH + H+ + 2-Methylacetoacetyl-CoA  (cytosol)
   Genes: 575606_._3_._peg_._1386 or 575606_._3_._peg_._1386

2. acetyl-CoA:propanoyl-CoA 2-C-acetyltransferase, EC 2.3.1.16, 2.3.1.9
   Acetyl-CoA + Propionyl-CoA <=> CoA + 2-Methylacetoacetyl-CoA  (cytosol)
   Genes: 575606_._3_._peg_._523

3. L-Isoleucine:2-oxoglutarate aminotransferase, EC 2.6.1.42
   2-Oxoglutarate + L-Isoleucine => L-Glutamate + 3MOP  (cytosol)

4. (2S,3S)-3-Hydroxy-2-methylbutanoyl-CoA hydro-liase, EC 4.2.1.17
   2-methyl-3-hydroxy-butyryl-CoA => H2O + Tiglyl-CoA  (cytosol)

5. L-Leucine:2-oxoglutarate aminotransferase, EC 2.6.1.42, 2.6.1.6, 2.6.1.67
   2-Oxoglutarate + L-Leucine => L-Glutamate + 4MOP  (cytosol)

Subsystem: Valine, leucine and isoleucine degradation